Biosynthesis of secondary metabolites - Paracoccus ferrooxidans (part 3 of 3)
KEGG pathway pfeo01110
Organism: Paracoccus ferrooxidans (Prokaryotes > Bacteria > Alphaproteobacteria > Paracoccus)
Derived from the reference map by orthology, which does not show that the pathway is active here.

[Further reactions]
- N-Acetyl-L-glutamate 5-semialdehyde <=> N-Acetyl-L-glutamate 5-phosphate. N-Acetyl-L-glutamate 5-semialdehyde + Orthophosphate + NADP+ <=> N-Acetyl-L-glutamate 5-phosphate + NADPH + H+ (R03443, EC 1.2.1.38). Catalysed by N-acetyl-gamma-glutamyl-phosphate reductase: E3U26_20505.
- L-Ornithine <=> Putrescine. L-Ornithine <=> Putrescine + CO2 (R00670, EC 4.1.1.17). Catalysed by ornithine decarboxylase: E3U26_06030.
- sn-Glycerol 3-phosphate <=> Glycerone phosphate. sn-Glycerol 3-phosphate + NAD+ <=> Glycerone phosphate + NADH + H+ (R00842, EC 1.1.1.94). Catalysed by glycerol-3-phosphate dehydrogenase (NAD(P)+): E3U26_00860.
- sn-Glycerol 3-phosphate <=> Glycerone phosphate. sn-Glycerol 3-phosphate + NADP+ <=> Glycerone phosphate + NADPH + H+ (R00844, EC 1.1.1.94). Catalysed by glycerol-3-phosphate dehydrogenase (NAD(P)+): E3U26_00860.
- sn-Glycerol 3-phosphate <=> Glycerone phosphate. sn-Glycerol 3-phosphate + FAD <=> Glycerone phosphate + FADH2 (R00848, EC 1.1.5.3). Catalysed by glycerol-3-phosphate dehydrogenase: E3U26_22915.
- sn-Glycerol 3-phosphate <=> 1-Acyl-sn-glycerol 3-phosphate. Acyl phosphate + sn-Glycerol 3-phosphate <=> 1-Acyl-sn-glycerol 3-phosphate + Orthophosphate (R12241, EC 2.3.1.275). Catalysed by acyl phosphate:glycerol-3-phosphate acyltransferase: E3U26_09610.
- D-Ribulose 5-phosphate <=> D-Xylulose 5-phosphate (R01529, EC 5.1.3.1). Catalysed by ribulose-phosphate 3-epimerase: E3U26_09500.
- 2-Polyprenyl-6-methoxyphenol <=> 2-Polyprenyl-6-methoxy-1,4-benzoquinone. 2-Polyprenyl-6-methoxyphenol + Oxygen <=> 2-Polyprenyl-6-methoxy-1,4-benzoquinone + H2O (R08773, EC 1.14.13.-). Catalysed by 2-octaprenyl-6-methoxyphenol hydroxylase: E3U26_09000.
- 2-Polyprenyl-6-methoxy-1,4-benzoquinone <=> 2-Polyprenyl-3-methyl-6-methoxy-1,4-benzoquinone. 2-Polyprenyl-6-methoxy-1,4-benzoquinone + S-Adenosyl-L-methionine <=> 2-Polyprenyl-3-methyl-6-methoxy-1,4-benzoquinone + S-Adenosyl-L-homocysteine (R08774). Catalysed by demethylmenaquinone methyltransferase / 2-methoxy-6-polyprenyl-1,4-benzoquinol methylase: ubiE.
- D-Fructose 6-phosphate <=> D-Fructose 1,6-bisphosphate. ATP + D-Fructose 6-phosphate <=> ADP + D-Fructose 1,6-bisphosphate (R00756, EC 2.7.1.11). Catalysed by 6-phosphofructokinase 2: E3U26_11945.
- D-Fructose 1,6-bisphosphate <=> Glycerone phosphate + D-Glyceraldehyde 3-phosphate (R01068, EC 4.1.2.13). Catalysed by fructose-bisphosphate aldolase, class II: E3U26_01305; fructose-bisphosphate aldolase, class I: E3U26_19795.
- D-Glyceraldehyde 3-phosphate <=> Glycerone phosphate (R01015, EC 5.3.1.1). Catalysed by triosephosphate isomerase (TIM): E3U26_19665.
- D-Glyceraldehyde 3-phosphate <=> 3-Phospho-D-glyceroyl phosphate. D-Glyceraldehyde 3-phosphate + Orthophosphate + NAD+ <=> 3-Phospho-D-glyceroyl phosphate + NADH + H+ (R01061, EC 1.2.1.12). Catalysed by glyceraldehyde 3-phosphate dehydrogenase (phosphorylating): gap (E3U26_17380).
- D-Glyceraldehyde 3-phosphate + D-Fructose 6-phosphate <=> D-Erythrose 4-phosphate + D-Xylulose 5-phosphate. D-Fructose 6-phosphate + D-Glyceraldehyde 3-phosphate <=> D-Erythrose 4-phosphate + D-Xylulose 5-phosphate (R01067, EC 2.2.1.1). Catalysed by transketolase: tkt (E3U26_01310), tkt (E3U26_21330).
- D-Glyceraldehyde 3-phosphate + Sedoheptulose 7-phosphate <=> D-Xylulose 5-phosphate + D-Ribose 5-phosphate. Sedoheptulose 7-phosphate + D-Glyceraldehyde 3-phosphate <=> D-Ribose 5-phosphate + D-Xylulose 5-phosphate (R01641, EC 2.2.1.1). Catalysed by transketolase: tkt.
- D-Ribose 5-phosphate <=> 5-Phospho-alpha-D-ribose 1-diphosphate. ATP + D-Ribose 5-phosphate <=> AMP + 5-Phospho-alpha-D-ribose 1-diphosphate (R01049, EC 2.7.6.1). Catalysed by ribose-phosphate pyrophosphokinase: E3U26_01050.
- D-Ribose 5-phosphate <=> D-Ribulose 5-phosphate (R01056, EC 5.3.1.6). Catalysed by ribose 5-phosphate isomerase A: rpiA (E3U26_02300).
- D-Glyceraldehyde 3-phosphate + Sedoheptulose 7-phosphate <=> D-Erythrose 4-phosphate + D-Fructose 6-phosphate. Sedoheptulose 7-phosphate + D-Glyceraldehyde 3-phosphate <=> D-Erythrose 4-phosphate + D-Fructose 6-phosphate (R08575, EC 2.2.1.2). Catalysed by transaldolase: fsa (E3U26_09890).
- D-Fructose 6-phosphate <=> D-Fructose 1,6-bisphosphate. D-Fructose 1,6-bisphosphate + H2O <=> D-Fructose 6-phosphate + Orthophosphate (R00762, EC 3.1.3.11). Catalysed by fructose-1,6-bisphosphatase I: E3U26_01320; fructose-1,6-bisphosphatase II / sedoheptulose-1,7-bisphosphatase: glpX (E3U26_20060).
- 2-Oxoadipate <=> Glutaryl-CoA. 2-Oxoadipate + CoA + NAD+ <=> Glutaryl-CoA + CO2 + NADH + H+ (R01933, EC 1.2.1.-). Catalysed by dihydrolipoyl dehydrogenase: lpdA; 2-oxoglutarate dehydrogenase E2 component (dihydrolipoamide succinyltransferase): odhB.
- Glutaryl-CoA <=> Crotonoyl-CoA. Glutaryl-CoA + Electron-transferring flavoprotein <=> Crotonoyl-CoA + Reduced electron-transferring flavoprotein + CO2 (R02488, EC 1.3.8.6). Catalysed by glutaryl-CoA dehydrogenase: E3U26_23010.
- N6-(L-1,3-Dicarboxypropyl)-L-lysine <=> L-Lysine. N6-(L-1,3-Dicarboxypropyl)-L-lysine + NAD+ + H2O <=> L-Lysine + 2-Oxoglutarate + NADH + H+ (R00715, EC 1.5.1.7). Catalysed by saccharopine dehydrogenase (NAD+, L-lysine forming): E3U26_09160.
- Indole <=> L-Tryptophan. L-Serine + Indole <=> L-Tryptophan + H2O (R00674, EC 4.2.1.20). Catalysed by tryptophan synthase alpha chain: E3U26_07010; tryptophan synthase beta chain: trpB.
- L-Arginine <=> Urea + L-Ornithine. L-Arginine + H2O <=> L-Ornithine + Urea (R00551, EC 3.5.3.1). Catalysed by arginase: E3U26_00365, rocF (E3U26_04575).
- L-Arginine <=> L-Citrulline. L-Arginine + H2O <=> L-Citrulline + Ammonia (R00552, EC 3.5.3.6). Catalysed by arginine deiminase: arcA (E3U26_11805), arcA (E3U26_18690).
- Propanoyl-CoA <=> (S)-Methylmalonyl-CoA. ATP + Propanoyl-CoA + HCO3- <=> ADP + Orthophosphate + (S)-Methylmalonyl-CoA (R01859, EC 6.4.1.3). Catalysed by propionyl-CoA carboxylase alpha subunit: E3U26_23800; propionyl-CoA carboxylase beta subunit: E3U26_23775; acetyl-CoA/propionyl-CoA/long-chain acyl-CoA carboxylase, biotin carboxylase, biotin carboxyl carrier protein: E3U26_07065.
- Prephenate <=> 3-(4-Hydroxyphenyl)pyruvate. Prephenate + NAD+ <=> 3-(4-Hydroxyphenyl)pyruvate + CO2 + NADH + H+ (R01728, EC 1.3.1.12). Catalysed by cyclohexadieny/prephenate dehydrogenase: E3U26_02920.
- Isocitrate <=> Oxalosuccinate. Isocitrate + NADP+ <=> Oxalosuccinate + NADPH + H+ (R01899, EC 1.1.1.42). Catalysed by isocitrate dehydrogenase: E3U26_18360.
- Oxalosuccinate <=> 2-Oxoglutarate. Oxalosuccinate <=> 2-Oxoglutarate + CO2 (R00268, EC 1.1.1.42). Catalysed by isocitrate dehydrogenase: E3U26_18360.
- (S)-Malate <=> Fumarate. (S)-Malate <=> Fumarate + H2O (R01082, EC 4.2.1.2). Catalysed by fumarate hydratase, class II: fumC (E3U26_19865).
- D-Glucose 1-phosphate <=> alpha-D-Glucose 6-phosphate (R00959, EC 5.4.2.2). Catalysed by phosphoglucomutase: E3U26_23080.
- alpha-D-Glucose 6-phosphate <=> beta-D-Glucose 6-phosphate (R02739, EC 5.3.1.9). Catalysed by glucose-6-phosphate isomerase: E3U26_12130.
- beta-D-Glucose 6-phosphate <=> D-Glucono-1,5-lactone 6-phosphate. beta-D-Glucose 6-phosphate + NADP+ <=> D-Glucono-1,5-lactone 6-phosphate + NADPH + H+ (R02736, EC 1.1.1.363, 1.1.1.49). Catalysed by glucose-6-phosphate 1-dehydrogenase: zwf (E3U26_12120).
- D-Glucono-1,5-lactone 6-phosphate <=> 6-Phospho-D-gluconate. D-Glucono-1,5-lactone 6-phosphate + H2O <=> 6-Phospho-D-gluconate (R02035, EC 3.1.1.31). Catalysed by 6-phosphogluconolactonase: pgl (E3U26_12125).
- 6-Phospho-D-gluconate <=> D-Ribulose 5-phosphate. 6-Phospho-D-gluconate + NADP+ <=> D-Ribulose 5-phosphate + CO2 + NADPH + H+ (R01528, EC 1.1.1.44). Catalysed by 6-phosphogluconate dehydrogenase: gndA (E3U26_18835).
- 6-Phospho-D-gluconate <=> D-Ribulose 5-phosphate. 6-Phospho-D-gluconate + NAD+ <=> D-Ribulose 5-phosphate + CO2 + NADH + H+ (R10221, EC 1.1.1.343). Catalysed by 6-phosphogluconate dehydrogenase: gndA.
- beta-D-Glucose 6-phosphate <=> D-Glucono-1,5-lactone 6-phosphate. beta-D-Glucose 6-phosphate + NAD+ <=> D-Glucono-1,5-lactone 6-phosphate + NADH + H+ (R10907, EC 1.1.1.363). Catalysed by glucose-6-phosphate 1-dehydrogenase: zwf.
- alpha-D-Glucose 6-phosphate <=> beta-D-Fructose 6-phosphate (R02740, EC 5.3.1.9). Catalysed by glucose-6-phosphate isomerase: E3U26_12130.
- alpha-D-Glucose 6-phosphate <=> D-Fructose 6-phosphate (R13199, EC 5.3.1.9). Catalysed by glucose-6-phosphate isomerase: E3U26_12130.
- D-Glucose 1-phosphate <=> D-Glucose 6-phosphate (R08639, EC 5.4.2.2). Catalysed by phosphoglucomutase: E3U26_23080.
- D-Glucose 6-phosphate <=> D-Glucose. ATP + D-Glucose <=> ADP + D-Glucose 6-phosphate (R00299, EC 2.7.1.2). Catalysed by glucokinase: E3U26_09050.
- D-Gluconic acid <=> 6-Phospho-D-gluconate. ATP + D-Gluconic acid <=> ADP + 6-Phospho-D-gluconate (R01737, EC 2.7.1.12). Catalysed by gluconokinase: E3U26_17500.
- D-Glucose 6-phosphate <=> D-Fructose 6-phosphate (R00771, EC 5.3.1.9). Catalysed by glucose-6-phosphate isomerase: E3U26_12130.
- 1D-myo-Inositol 3-phosphate <=> myo-Inositol. 1D-myo-Inositol 3-phosphate + H2O <=> myo-Inositol + Orthophosphate (R01187, EC 3.1.3.25). Catalysed by myo-inositol-1(or 4)-monophosphatase: E3U26_05485, E3U26_09085.
- myo-Inositol <=> 2,4,6/3,5-Pentahydroxycyclohexanone. myo-Inositol + NAD+ <=> 2,4,6/3,5-Pentahydroxycyclohexanone + NADH + H+ (R01183, EC 1.1.1.18). Catalysed by myo-inositol 2-dehydrogenase / D-chiro-inositol 1-dehydrogenase: iolG (E3U26_21060), E3U26_21115.
- Starch <=> D-Glucose 1-phosphate. Starch + Orthophosphate <=> Amylose + D-Glucose 1-phosphate (R02111, EC 2.4.1.1). Catalysed by glycogen phosphorylase: E3U26_23110; 4-alpha-glucanotransferase: E3U26_23085.
- L-Homoserine <=> O-Succinyl-L-homoserine. Succinyl-CoA + L-Homoserine <=> CoA + O-Succinyl-L-homoserine (R01777, EC 2.3.1.46). Catalysed by homoserine O-succinyltransferase/O-acetyltransferase: E3U26_23950.
- Succinate <=> Succinyl-CoA. ATP + Succinate + CoA <=> ADP + Orthophosphate + Succinyl-CoA (R00405, EC 6.2.1.5). Catalysed by succinyl-CoA synthetase alpha subunit: sucD (E3U26_10415); succinyl-CoA synthetase beta subunit: sucC (E3U26_10425).
- Succinate <=> Fumarate. Quinone + Succinate <=> Hydroquinone + Fumarate (R02164, EC 1.3.5.1). Catalysed by succinate dehydrogenase flavoprotein subunit: E3U26_10470; succinate dehydrogenase iron-sulfur subunit: E3U26_10485, E3U26_14360; succinate dehydrogenase cytochrome b subunit: sdhC (E3U26_10460), sdhC (E3U26_14355); succinate dehydrogenase membrane anchor subunit: sdhD (E3U26_10465), sdhD (E3U26_14350); succinate dehydrogenase flavoprotein subunit: E3U26_14655; succinate dehydrogenase iron-sulfur subunit: E3U26_14640; succinate dehydrogenase subunit C: E3U26_14645; succinate dehydrogenase subunit D: sdhC (E3U26_14650).
- Succinate <=> Succinyl-CoA. Succinyl-CoA + Acetate <=> Acetyl-CoA + Succinate (R10343, EC 2.8.3.18). Catalysed by succinyl-CoA:acetate CoA-transferase: E3U26_19645.
- Succinate <=> Fumarate. Fumarate + Coenzyme M + Coenzyme B <=> Succinate + Coenzyme M 7-mercaptoheptanoylthreonine-phosphate heterodisulfide (R10660, EC 1.3.4.1). Catalysed by fumarate reductase (CoM/CoB) subunit A: E3U26_14950.
- L-Threonine <=> Glycine. L-Threonine <=> Glycine + Acetaldehyde (R00751, EC 4.1.2.48). Catalysed by threonine aldolase: E3U26_02280.
- L-Threonine <=> 2-Oxobutanoate. L-Threonine <=> 2-Oxobutanoate + Ammonia (R00996, EC 4.3.1.19). Catalysed by threonine dehydratase: eutB, E3U26_10110.
- Penicillin <=> 6-Aminopenicillanate. Penicillin + H2O <=> Carboxylate + 6-Aminopenicillanate (R02170, EC 3.5.1.11). Catalysed by penicillin G amidase: E3U26_16590, E3U26_21935.
- Fe-coproporphyrin III <=> Coproporphyrin III. Fe-coproporphyrin III + 2 H+ <=> Coproporphyrin III + Fe2+ (R11329, EC 4.99.1.9). Catalysed by protoporphyrin/coproporphyrin ferrochelatase: E3U26_09440.
- Aminofructose 6-phosphate <=> Iminoerythrose 4-phosphate. Aminofructose 6-phosphate + D-Ribose 5-phosphate <=> Iminoerythrose 4-phosphate + Sedoheptulose 7-phosphate (R06590, EC 2.2.1.1). Catalysed by transketolase: tkt.
- AMP <=> ADP. ATP + AMP <=> 2 ADP (R00127, EC 2.7.4.3). Catalysed by adenylate kinase: E3U26_05115.
- IMP <=> 1-(5'-Phosphoribosyl)-5-formamido-4-imidazolecarboxamide. IMP + H2O <=> 1-(5'-Phosphoribosyl)-5-formamido-4-imidazolecarboxamide (R01127, EC 3.5.4.10). Catalysed by phosphoribosylaminoimidazolecarboxamide formyltransferase / IMP cyclohydrolase: purH (E3U26_09200).
- IMP <=> Xanthosine 5'-phosphate. IMP + NAD+ + H2O <=> Xanthosine 5'-phosphate + NADH + H+ (R01130, EC 1.1.1.205). Catalysed by IMP dehydrogenase: guaB (E3U26_10585).
- Xanthosine 5'-phosphate <=> Xanthine. Xanthosine 5'-phosphate + Diphosphate <=> Xanthine + 5-Phospho-alpha-D-ribose 1-diphosphate (R02142, EC 2.4.2.22). Catalysed by xanthine phosphoribosyltransferase: E3U26_11555.
- Xanthosine 5'-phosphate <=> Xanthosine. Xanthosine 5'-phosphate + H2O <=> Xanthosine + Orthophosphate (R02719, EC 3.1.3.5). Catalysed by 5'/3'-nucleotidase: surE (E3U26_08815); 5'-nucleotidase / UDP-sugar diphosphatase: E3U26_17755.
- Xanthosine <=> Xanthine. Xanthosine + Orthophosphate <=> Xanthine + alpha-D-Ribose 1-phosphate (R02297, EC 2.4.2.1). Catalysed by purine-nucleoside phosphorylase: E3U26_10240.
- L-Asparagine <=> L-Aspartate. L-Asparagine + H2O <=> L-Aspartate + Ammonia (R00485, EC 3.5.1.1). Catalysed by L-asparaginase: E3U26_22540.
- Sulfate <=> Adenylyl sulfate. ATP + Sulfate <=> Diphosphate + Adenylyl sulfate (R00529, EC 2.7.7.4). Catalysed by bifunctional enzyme CysN/CysC: cysN (E3U26_22930); sulfate adenylyltransferase subunit 2: cysD (E3U26_22925).
- N-Acetylornithine <=> L-Ornithine. N-Acetylornithine + H2O <=> Acetate + L-Ornithine (R00669, EC 3.5.1.16). Catalysed by acetylornithine deacetylase: argE (E3U26_00515), argE (E3U26_16625).
- Ethanol <=> Acetaldehyde. Ethanol + NAD+ <=> Acetaldehyde + NADH + H+ (R00754, EC 1.1.1.1). Catalysed by S-(hydroxymethyl)glutathione dehydrogenase / alcohol dehydrogenase: E3U26_08210, E3U26_15915; alcohol dehydrogenase, propanol-preferring: adhP (E3U26_06290), E3U26_22365.
- 5-Phosphoribosylamine <=> 5-Phospho-alpha-D-ribose 1-diphosphate. 5-Phosphoribosylamine + Diphosphate + L-Glutamate <=> L-Glutamine + 5-Phospho-alpha-D-ribose 1-diphosphate + H2O (R01072, EC 2.4.2.14). Catalysed by amidophosphoribosyltransferase: E3U26_21680.
- L-Leucine <=> 4-Methyl-2-oxopentanoate. L-Leucine + 2-Oxoglutarate <=> 4-Methyl-2-oxopentanoate + L-Glutamate (R01090, EC 2.6.1.42). Catalysed by branched-chain amino acid aminotransferase: E3U26_09350, E3U26_16075.
- Butanoyl-CoA <=> Crotonoyl-CoA. Butanoyl-CoA + FAD <=> FADH2 + Crotonoyl-CoA (R01175, EC 1.3.8.1, 1.3.8.7). Catalysed by butyryl-CoA dehydrogenase: E3U26_13375, E3U26_17630; acyl-CoA dehydrogenase: E3U26_13010.
- alpha-D-Glucose <=> beta-D-Glucose (R01602, EC 5.1.3.3). Catalysed by aldose 1-epimerase: E3U26_08710.
- beta-D-Glucose <=> beta-D-Glucose 6-phosphate. ATP + beta-D-Glucose <=> ADP + beta-D-Glucose 6-phosphate (R01600, EC 2.7.1.2). Catalysed by glucokinase: E3U26_09050.
- Apo-[acyl-carrier protein] <=> Acyl-carrier protein. CoA + Apo-[acyl-carrier protein] <=> Adenosine 3',5'-bisphosphate + Acyl-carrier protein (R01625, EC 2.7.8.7). Catalysed by holo-[acyl-carrier protein] synthase: E3U26_06815.
- alpha-D-Glucose <=> alpha-D-Glucose 6-phosphate. ATP + alpha-D-Glucose <=> ADP + alpha-D-Glucose 6-phosphate (R01786, EC 2.7.1.2). Catalysed by glucokinase: E3U26_09050.
- (S)-3-Hydroxybutanoyl-CoA <=> Acetoacetyl-CoA. (S)-3-Hydroxybutanoyl-CoA + NAD+ <=> Acetoacetyl-CoA + NADH + H+ (R01975, EC 1.1.1.35). Catalysed by 3-hydroxyacyl-CoA dehydrogenase / enoyl-CoA hydratase / 3-hydroxybutyryl-CoA epimerase: E3U26_17810.
- N-Acetylornithine <=> N-Acetyl-L-glutamate 5-semialdehyde. N-Acetylornithine + 2-Oxoglutarate <=> N-Acetyl-L-glutamate 5-semialdehyde + L-Glutamate (R02283, EC 2.6.1.11). Catalysed by acetylornithine/N-succinyldiaminopimelate aminotransferase: E3U26_04545.
- (R,R)-Butane-2,3-diol <=> (R)-Acetoin. (R,R)-Butane-2,3-diol + NAD+ <=> (R)-Acetoin + NADH + H+ (R02946, EC 1.1.1.4). Catalysed by (R,R)-butanediol dehydrogenase / meso-butanediol dehydrogenase / diacetyl reductase: E3U26_13735; meso-butanediol dehydrogenase / (S,S)-butanediol dehydrogenase / diacetyl reductase: E3U26_13745.
- (S)-3-Hydroxybutanoyl-CoA <=> Crotonoyl-CoA. (S)-3-Hydroxybutanoyl-CoA <=> Crotonoyl-CoA + H2O (R03026, EC 4.2.1.150, 4.2.1.17). Catalysed by short-chain-enoyl-CoA hydratase: E3U26_14105, E3U26_24025; 3-hydroxyacyl-CoA dehydrogenase / enoyl-CoA hydratase / 3-hydroxybutyryl-CoA epimerase: E3U26_17810.
- (S)-2-Methylbutanoyl-CoA <=> 2-Methylbut-2-enoyl-CoA. (S)-2-Methylbutanoyl-CoA + Acceptor <=> 2-Methylbut-2-enoyl-CoA + Reduced acceptor (R03172, EC 1.3.8.1, 1.3.8.7). Catalysed by butyryl-CoA dehydrogenase: E3U26_13375, E3U26_17630; acyl-CoA dehydrogenase: E3U26_13010.
- Links (S)-2-Methylbutanoyl-CoA and CoA. (S)-2-Methylbutanoyl-CoA + Enzyme N6-(dihydrolipoyl)lysine <=> CoA + [Dihydrolipoyllysine-residue (2-methylpropanoyl)transferase] S-(2-methylbutanoyl)dihydrolipoyllysine (R03174, EC 2.3.1.168). Catalysed by 2-oxoisovalerate dehydrogenase E2 component (dihydrolipoyl transacylase): E3U26_15530.
- (S,S)-Butane-2,3-diol <=> (S)-Acetoin. (S,S)-Butane-2,3-diol + NAD+ <=> (S)-Acetoin + NADH + H+ (R03707, EC 1.1.1.76). Catalysed by meso-butanediol dehydrogenase / (S,S)-butanediol dehydrogenase / diacetyl reductase: E3U26_13745.
- 5-Phosphoribosylamine <=> 5'-Phosphoribosylglycinamide. ATP + 5-Phosphoribosylamine + Glycine <=> ADP + Orthophosphate + 5'-Phosphoribosylglycinamide (R04144, EC 6.3.4.13). Catalysed by phosphoribosylamine---glycine ligase: purD (E3U26_20960).
- 5'-Phosphoribosylglycinamide <=> 5'-Phosphoribosyl-N-formylglycinamide. 10-Formyltetrahydrofolate + 5'-Phosphoribosylglycinamide <=> Tetrahydrofolate + 5'-Phosphoribosyl-N-formylglycinamide (R04325, EC 2.1.2.2). Catalysed by phosphoribosylglycinamide formyltransferase 1: E3U26_20820.
- 5'-Phosphoribosyl-N-formylglycinamide <=> 2-(Formamido)-N1-(5'-phosphoribosyl)acetamidine. ATP + 5'-Phosphoribosyl-N-formylglycinamide + L-Glutamine + H2O <=> ADP + Orthophosphate + 2-(Formamido)-N1-(5'-phosphoribosyl)acetamidine + L-Glutamate (R04463, EC 6.3.5.3). Catalysed by phosphoribosylformylglycinamidine synthase subunit PurS: purS (E3U26_17865); phosphoribosylformylglycinamidine synthase subunit PurQ / glutaminase: purQ; phosphoribosylformylglycinamidine synthase subunit PurL: purL (E3U26_22725).
- 2-(Formamido)-N1-(5'-phosphoribosyl)acetamidine <=> Aminoimidazole ribotide. ATP + 2-(Formamido)-N1-(5'-phosphoribosyl)acetamidine <=> ADP + Orthophosphate + Aminoimidazole ribotide (R04208, EC 6.3.3.1). Catalysed by phosphoribosylformylglycinamidine cyclo-ligase: E3U26_20815.
- Aminoimidazole ribotide <=> 5-Carboxyamino-1-(5-phospho-D-ribosyl)imidazole. ATP + Aminoimidazole ribotide + HCO3- <=> ADP + Orthophosphate + 5-Carboxyamino-1-(5-phospho-D-ribosyl)imidazole (R07404, EC 6.3.4.18). Catalysed by 5-(carboxyamino)imidazole ribonucleotide synthase: E3U26_11180.
- 5-Carboxyamino-1-(5-phospho-D-ribosyl)imidazole <=> 1-(5-Phospho-D-ribosyl)-5-amino-4-imidazolecarboxylate (R07405, EC 5.4.99.18). Catalysed by 5-(carboxyamino)imidazole ribonucleotide mutase: purE (E3U26_11175).
- 1-(5-Phospho-D-ribosyl)-5-amino-4-imidazolecarboxylate <=> 1-(5'-Phosphoribosyl)-5-amino-4-(N-succinocarboxamide)-imidazole. ATP + 1-(5-Phospho-D-ribosyl)-5-amino-4-imidazolecarboxylate + L-Aspartate <=> ADP + Orthophosphate + 1-(5'-Phosphoribosyl)-5-amino-4-(N-succinocarboxamide)-imidazole (R04591, EC 6.3.2.6). Catalysed by phosphoribosylaminoimidazole-succinocarboxamide synthase: E3U26_17860.
- 1-(5'-Phosphoribosyl)-5-amino-4-(N-succinocarboxamide)-imidazole <=> 1-(5'-Phosphoribosyl)-5-amino-4-imidazolecarboxamide. 1-(5'-Phosphoribosyl)-5-amino-4-(N-succinocarboxamide)-imidazole <=> Fumarate + 1-(5'-Phosphoribosyl)-5-amino-4-imidazolecarboxamide (R04559, EC 4.3.2.2). Catalysed by adenylosuccinate lyase: E3U26_17370.
- 1-(5'-Phosphoribosyl)-5-amino-4-imidazolecarboxamide <=> 1-(5'-Phosphoribosyl)-5-formamido-4-imidazolecarboxamide. 10-Formyltetrahydrofolate + 1-(5'-Phosphoribosyl)-5-amino-4-imidazolecarboxamide <=> Tetrahydrofolate + 1-(5'-Phosphoribosyl)-5-formamido-4-imidazolecarboxamide (R04560, EC 2.1.2.3). Catalysed by phosphoribosylaminoimidazolecarboxamide formyltransferase / IMP cyclohydrolase: purH.
- (2S,3S)-3-Hydroxy-2-methylbutanoyl-CoA <=> 2-Methylacetoacetyl-CoA. (2S,3S)-3-Hydroxy-2-methylbutanoyl-CoA + NAD+ <=> 2-Methylacetoacetyl-CoA + NADH + H+ (R04203, EC 1.1.1.35). Catalysed by 3-hydroxyacyl-CoA dehydrogenase / enoyl-CoA hydratase / 3-hydroxybutyryl-CoA epimerase: E3U26_17810.
- (2S,3S)-3-Hydroxy-2-methylbutanoyl-CoA <=> 2-Methylbut-2-enoyl-CoA. (2S,3S)-3-Hydroxy-2-methylbutanoyl-CoA <=> 2-Methylbut-2-enoyl-CoA + H2O (R04204, EC 4.2.1.17). Catalysed by 3-hydroxyacyl-CoA dehydrogenase / enoyl-CoA hydratase / 3-hydroxybutyryl-CoA epimerase: E3U26_17810.
- 2-Octaprenyl-6-methoxy-1,4-benzoquinone <=> 2-Octaprenyl-3-methyl-6-methoxy-1,4-benzoquinone. 2-Octaprenyl-6-methoxy-1,4-benzoquinone + S-Adenosyl-L-methionine <=> 2-Octaprenyl-3-methyl-6-methoxy-1,4-benzoquinone + S-Adenosyl-L-homocysteine (R04990). Catalysed by demethylmenaquinone methyltransferase / 2-methoxy-6-polyprenyl-1,4-benzoquinol methylase: ubiE.
- 2-Octaprenyl-3-methyl-5-hydroxy-6-methoxy-1,4-benzoquinone <=> Ubiquinone-8. 2-Octaprenyl-3-methyl-5-hydroxy-6-methoxy-1,4-benzoquinone + S-Adenosyl-L-methionine <=> Ubiquinone-8 + S-Adenosyl-L-homocysteine (R05614, EC 2.1.1.64). Catalysed by 2-polyprenyl-6-hydroxyphenyl methylase / 3-demethylubiquinone-9 3-methyltransferase: ubiG.
- Ethanol <=> Acetaldehyde. Ethanol + 2 Ferricytochrome cL <=> Acetaldehyde + 2 Ferrocytochrome cL + 2 H+ (R09127, EC 1.1.2.7). Catalysed by methanol dehydrogenase (cytochrome c) subunit 1: E3U26_14470; methanol dehydrogenase (cytochrome c) subunit 2: E3U26_14485.
- meso-2,3-Butanediol <=> (S)-Acetoin. meso-2,3-Butanediol + NAD+ <=> (S)-Acetoin + NADH + H+ (R10504, EC 1.1.1.-). Catalysed by (R,R)-butanediol dehydrogenase / meso-butanediol dehydrogenase / diacetyl reductase: E3U26_13735.
- meso-2,3-Butanediol <=> (R)-Acetoin. meso-2,3-Butanediol + NAD+ <=> (R)-Acetoin + NADH + H+ (R10505, EC 1.1.1.-). Catalysed by meso-butanediol dehydrogenase / (S,S)-butanediol dehydrogenase / diacetyl reductase: E3U26_13745.
- Very-long-chain acyl-CoA <=> Very-long-chain alpha-carboxyacyl-CoA. ATP + Very-long-chain acyl-CoA + HCO3- <=> ADP + Orthophosphate + Very-long-chain alpha-carboxyacyl-CoA (R13256, EC 6.4.1.-). Catalysed by acetyl-CoA/propionyl-CoA/long-chain acyl-CoA carboxylase, biotin carboxylase, biotin carboxyl carrier protein: E3U26_07065.
- Dihydro-heme d1 <=> Heme d1. Dihydro-heme d1 + Acceptor <=> Heme d1 + Reduced acceptor (R12698). Catalysed by dihydro-heme d1 dehydrogenase: E3U26_09910.
- UDP-glucose <=> D-Glucose 1-phosphate. UTP + D-Glucose 1-phosphate <=> Diphosphate + UDP-glucose (R00289, EC 2.7.7.9). Catalysed by UTP--glucose-1-phosphate uridylyltransferase: E3U26_05915.
- D-Fructose <=> D-Fructose 6-phosphate. ATP + D-Fructose <=> ADP + D-Fructose 6-phosphate (R00760, EC 2.7.1.4). Catalysed by fructokinase: E3U26_18285.
- Links UDP-glucose and UDP-6-sulfoquinovose. UDP-glucose + Sulfite <=> UDP-6-sulfoquinovose + H2O (R05775, EC 3.13.1.1). Catalysed by UDP-sulfoquinovose synthase: E3U26_08400.
- (S)-3-Methyl-2-oxopentanoic acid + Enzyme N6-(lipoyl)lysine <=> [Dihydrolipoyllysine-residue (2-methylpropanoyl)transferase] S-(2-methylbutanoyl)dihydrolipoyllysine + CO2 (R04225, EC 1.2.4.4). Catalysed by 2-oxoisovalerate dehydrogenase E1 component subunit alpha: E3U26_15540; 2-oxoisovalerate dehydrogenase E1 component subunit beta: E3U26_15535.
- Enzyme N6-(dihydrolipoyl)lysine + NAD+ <=> Enzyme N6-(lipoyl)lysine + NADH + H+ (R07618, EC 1.8.1.4). Catalysed by dihydrolipoyl dehydrogenase: lpdA.

[Other genes on the map]
- E3U26_10335: pyruvate, phosphate dikinase [K01006; EC 2.7.9.1]
- plsX (E3U26_20150): phosphate acyltransferase PlsX [K03621; EC 2.3.1.274]

[Modules complete in this genome]
- Valine/isoleucine biosynthesis, pyruvate => valine / 2-oxobutanoate => isoleucine (M00019)
- Cysteine biosynthesis, serine => cysteine (M00021)
- Shikimate pathway, phosphoenolpyruvate + erythrose-4P => chorismate (M00022)
- Tryptophan biosynthesis, chorismate => tryptophan (M00023)
- Glyoxylate cycle (M00012)
- Leucine biosynthesis, 2-oxoisovalerate => 2-oxoisocaproate (M00432)
- dTDP-L-Rha biosynthesis, Glc-1P => dTDP-L-Rha (M00793)
